EL (cumbof/muODE): pyruvate fermentation to acetate II
Organism: an organism or community that the file does not name
4 reactions and 2 genes.

1. pyruvate:NAD+ 2-oxidoreductase (CoA-acetylating), EC 1.8.1.4
   Pyruvate + NAD + CoA → CO2 + NADH + Acetyl-CoA  (cytosol)
   KEGG R00209; MetaNetX MNXR102425

2. acetyl-CoA:phosphate acetyltransferase, EC 2.3.1.8
   Phosphate + Acetyl-CoA ⇌ CoA + Acetylphosphate  (cytosol)
   Genes: CP001726_1_1724
   KEGG R00230; MetaNetX MNXR103319

3. ATP:acetate phosphotransferase, EC 2.7.2.1
   ATP + Acetate ⇌ ADP + Acetylphosphate  (cytosol)
   Genes: CP001726_1_1725
   KEGG R00315; MetaNetX MNXR95269

4. ATP:propanoate phosphotransferase, EC 2.7.2.15, 2.7.2.1
   ATP + Propionate ⇌ ADP + Propionyl phosphate  (cytosol)
   Genes: CP001726_1_1725
   KEGG R01353; MetaNetX MNXR106946